Organism: Homo sapiens
Category: Metabolite Pathway / Metabolic

Reactions and transport
1. NADH + Dihydroxyacetone phosphate + Hydrogen Ion => NAD + Glycerol 3-phosphate; catalysed by Glycerol-3-phosphate dehydrogenase [NAD(+)], cytoplasmic (GPD1)
2. Palmitoleyl-CoA + Glycerol 3-phosphate => Coenzyme A + LPA(16:1(9Z)/0:0); catalysed by Glycerol-3-phosphate acyltransferase 1, mitochondrial (GPAM)
3. LPA(16:1(9Z)/0:0) + Palmityl-CoA => Coenzyme A + PA(16:1(9Z)/16:0); catalysed by 1-acyl-sn-glycerol-3-phosphate acyltransferase alpha (AGPAT1)
4. Water + PA(16:1(9Z)/16:0) => DG(16:1(9Z)/16:0/0:0) + Phosphate; catalysed by Phosphatidate phosphatase LPIN1 (LPIN1)
5. DG(16:1(9Z)/16:0/0:0) + Adrenoyl-CoA => Coenzyme A + TG(16:1(9Z)/16:0/22:4(7Z,10Z,13Z,16Z)); catalysed by Diacylglycerol O-acyltransferase 1 (DGAT1)

Linked pathways
Glycolysis via Dihydroxyacetone phosphate

Proteins
Glycerol-3-phosphate acyltransferase 1, mitochondrial (GPAM, Q9HCL2); Glycerol-3-phosphate dehydrogenase [NAD(+)], cytoplasmic (GPD1, P21695); 1-acyl-sn-glycerol-3-phosphate acyltransferase alpha (AGPAT1, Q99943); Diacylglycerol O-acyltransferase 1 (DGAT1, O75907); Phosphatidate phosphatase LPIN1 (LPIN1, Q14693)

Metabolites
Adrenoyl-CoA; Coenzyme A; DG(16:1(9Z)/16:0/0:0); Dihydroxyacetone phosphate; Glycerol 3-phosphate; Hydrogen Ion; LPA(16:1(9Z)/0:0); NAD; NADH; PA(16:1(9Z)/16:0); Palmitoleyl-CoA; Palmityl-CoA; Phosphate; TG(16:1(9Z)/16:0/22:4(7Z,10Z,13Z,16Z)); Water

Summary
A triglyceride (TG, triacylglycerol, TAG, or triacylglyceride) is an ester derived from glycerol and three fatty acids. Triglycerides are the main constituents of body fat in humans and other animals, as well as vegetable fat. They are also present in the blood to enable the bidirectional transference of adipose fat and blood glucose from the liver, and are a major component of human skin oils. (Wikipedia) De novo biosynthesis of triglycerides is also known as the phosphatidic acid pathway, and it is mainly associated with the liver and adipose tissue. All membrane-localized enzymes are coloured dark green in the image. First, dihydroxyacetone phosphate (or glycerone phosphate) from glycolysis is used by the cytosolic enzyme glycerol-3-phosphate dehydrogenase [NAD(+)] to synthesize sn-glycerol 3-phosphate. Second, the mitochondrial outer membrane enzyme glycerol-3-phosphate acyltransferase esterifies an acyl-group to the sn-1 position of sn-glycerol 3-phosphate to form 1-acyl-sn-glycerol 3-phosphate (lysophosphatidic acid or LPA). The next three steps are localized to the endoplasmic reticulum membrane. The enzyme 1-acyl-sn-glycerol-3-phosphate acyltransferase converts LPA into phosphatidic acid (1,2-diacyl-sn-glycerol 3-phosphate) by esterifying an acyl-group to the sn-2 position of the glycerol backbone. Next, magnesium-dependent phosphatidate phosphatase catalyzes the conversion of phosphatidic acid into diacylglycerol. Last, the enzyme diacylglycerol O-acyltransferase synthesizes triacylglycerol from diacylglycerol and a fatty acyl-CoA.

References
PMID 18238778, PMID 21873652, PMID 16214399, PMID 8944226, PMID 24549054, PMID 7772607, PMID 14702039, PMID 17974005

Pathway: De Novo Triacylglycerol Biosynthesis TG(16:1(9Z)/16:0/22:4(7Z,10Z,13Z,16Z)) (SMP0021224, PW022099)